A KEGG organism pathway
Organism: Bacillus sp. BD59S (Prokaryotes > Bacteria > Bacilli > Bacillus)
The steps and any description are KEGG's general ones. This genome's genes are matched to them by orthology.
Only part of this genome's gene assignments is listed here.

[Reactions]
  Propanoyl-CoA <=> Propenoyl-CoA. Electron-transferring flavoprotein + Propanoyl-CoA <=> Reduced electron-transferring flavoprotein + Propenoyl-CoA (R04432, EC 1.3.8.1). Catalysed by butyryl-CoA dehydrogenase: acdA (EKQ63_28165).
  Oxaloacetate + Propanoyl-CoA <=> 2-Methylcitrate. 2-Methylcitrate + CoA <=> Propanoyl-CoA + Oxaloacetate + H2O (R00931, EC 2.3.3.5). Catalysed by 2-methylcitrate synthase: citZ (EKQ63_24435).
  (2S,3R)-3-Hydroxybutane-1,2,3-tricarboxylate <=> Succinate. (2S,3R)-3-Hydroxybutane-1,2,3-tricarboxylate <=> Pyruvate + Succinate (R00409, EC 4.1.3.30). Catalysed by isocitrate/methylisocitrate lyase: aceA (EKQ63_07300); methylisocitrate lyase: prpB (EKQ63_12755).
  Propanoyl phosphate <=> Propanoyl-CoA. Propanoyl-CoA + Orthophosphate <=> Propanoyl phosphate + CoA (R00921, EC 2.3.1.8). Catalysed by phosphate acetyltransferase: pta (EKQ63_28415).
  2-Oxobutanoate <=> Propanoyl-CoA. 2-Oxobutanoate + CoA <=> Propanoyl-CoA + Formate (R06987, EC 2.3.1.54). Catalysed by formate C-acetyltransferase: pflB (EKQ63_04205).
  Enzyme N6-(dihydrolipoyl)lysine => Enzyme N6-(lipoyl)lysine. Enzyme N6-(dihydrolipoyl)lysine + NAD+ <=> Enzyme N6-(lipoyl)lysine + NADH + H+ (R07618, EC 1.8.1.4). Catalysed by dihydrolipoyl dehydrogenase: lpdA (EKQ63_14680), lpdA (EKQ63_21085), lpdA (EKQ63_22085).
  beta-Alanine <=> 3-Oxopropanoate. beta-Alanine + 2-Oxoglutarate <=> 3-Oxopropanoate + L-Glutamate (R00908, EC 2.6.1.19). Catalysed by 4-aminobutyrate aminotransferase / (S)-3-amino-2-methylpropionate transaminase / 5-aminovalerate transaminase: gabT (EKQ63_03515).
  Succinate <=> Succinyl-CoA. ATP + Succinate + CoA <=> ADP + Orthophosphate + Succinyl-CoA (R00405, EC 6.2.1.5). Catalysed by succinyl-CoA synthetase alpha subunit: sucD (EKQ63_20400).
  2-Hydroxybutanoic acid <=> 2-Oxobutanoate. 2-Hydroxybutanoic acid + NAD+ <=> 2-Oxobutanoate + NADH + H+ (R01000, EC 1.1.1.27). Catalysed by L-lactate dehydrogenase: EKQ63_10910.
  (S)-Lactaldehyde <=> Methylglyoxal. (S)-Lactaldehyde + NADP+ <=> Methylglyoxal + NADPH + H+ (R02260, EC 1.1.1.283). Catalysed by methylglyoxal/glyoxal reductase: EKQ63_02825, EKQ63_21765, EKQ63_26885.

This pathway is Propanoate metabolism - Bacillus sp. BD59S.
KEGG pathway babd00640
Class: Metabolism > Carbohydrate metabolism

[Modules complete in this genome]
  Methylcitrate cycle (M00982)
